AGORA2 Acinetobacter baumannii Ab44444: Tetrahydrobiopterin metabolism
Organism: Acinetobacter baumannii Ab44444
3 reactions and 3 genes.

reaction | equation | compartment | EC | gene rule | PMID
DHPR: 6, 7-Dihydropteridine Reductase | 6,7-dihydrobiopterin + H+ + NADH → NAD+ + 5,6,7,8-tetrahydrobiopterin | cytosol | 1.5.1.34 | W9M_RS13065 or W9M_RS07980 | -
GTPCI: GTP Cyclohydrolase I | GTP + H2O → 7,8-dihydroneopterin 3-triphosphate(4-) + Formate + H+ | cytosol | 3.5.4.16 | 1168591.3.1037_1.peg | -
r0398: NADPH:6, 7-Dihydropteridine Oxidoreductase Ec:1.5.1.34 | 6,7-dihydrobiopterin + H+ + NADPH → NADP+ + 5,6,7,8-tetrahydrobiopterin | cytosol | - | W9M_RS07980 or W9M_RS13065 | -

Genes: W9M_RS13065, W9M_RS07980, 1168591.3.1037_1.peg